Path2Models BMID000000142815: Butirosin and neomycin biosynthesis
Organism: Helicobacter pylori Rif1
1 reaction and 1 gene.
The model assigns no subsystems; reactions are grouped by the KEGG pathway of their KEGG reaction, so a group may be only a fragment of its pathway. Arrows are two-way because the pipeline did not curate directions.

reaction | equation | compartment | EC | gene rule | PMID
MNXR2720_i: ATP:D-glucose 6-phosphotransferase | H(+) + beta-D-glucose 6-phosphate(2-) + ADP ⇌ ATP + D-glucopyranose | intracellular | 2.7.1.1, 2.7.1.2 | C695_05695 | -